Phenylalanine, tyrosine and tryptophan biosynthesis in an organism or community that the file does not name
Subsystem of model_aferrooxidans_v4_clone (jcapels/boimmg), a genome-scale metabolic model of an organism or community that the file does not name. It holds 15 reactions and 13 genes.

1. L-Arogenate => L-Phenylalanine + H2O + CO2, EC 4.2.1.91, 4.2.1.51
   L-Arogenate -> H2O + L-Phenylalanine + CO2  (inside)
   Genes: pheA or AFER_RS05930
   KEGG R00691

2. L-Phenylalanine + 2-Oxoglutarate <=> Phenylpyruvate + L-Glutamate, EC 2.6.1.57, 2.6.1.5, 2.6.1.1, 2.6.1.9
   2-Oxoglutarate + L-Phenylalanine <-> L-Glutamate + Phenylpyruvate  (inside)
   Genes: hisC or AFER_RS07925
   KEGG R00694

3. L-Tyrosine + 2-Oxoglutarate <=> 3-(4-Hydroxyphenyl)pyruvate + L-Glutamate, EC 2.6.1.57, 2.6.1.5, 2.6.1.1, 2.6.1.9
   L-Tyrosine + 2-Oxoglutarate <-> L-Glutamate + 3-(4-Hydroxyphenyl)pyruvate  (inside)
   Genes: hisC or AFER_RS07925
   KEGG R00734

4. N-(5-Phospho-D-ribosyl)anthranilate <=> 1-(2-Carboxyphenylamino)-1-deoxy-D-ribulose 5-phosphate, EC 5.3.1.24
   N-(5-Phospho-D-ribosyl)anthranilate <-> 1-(2-Carboxyphenylamino)-1-deoxy-D-ribulose 5-phosphate  (inside)
   Genes: trpF
   KEGG R03509

5. 1-(2-Carboxyphenylamino)-1-deoxy-D-ribulose 5-phosphate => Indoleglycerol phosphate + CO2 + H2O, EC 4.1.1.48
   1-(2-Carboxyphenylamino)-1-deoxy-D-ribulose 5-phosphate -> H2O + Indoleglycerol phosphate + CO2  (inside)
   Genes: AFER_RS05620
   KEGG R03508

6. L-Serine + Indoleglycerol phosphate => L-Tryptophan + D-Glyceraldehyde 3-phosphate + H2O, EC 4.2.1.20
   Indoleglycerol phosphate + L-Serine -> H2O + L-Tryptophan + D-Glyceraldehyde 3-phosphate  (inside)
   Genes: trpB or trpA
   KEGG R02722

7. Indoleglycerol phosphate <=> Indole + D-Glyceraldehyde 3-phosphate, EC 4.1.2.8, 4.2.1.20
   Indoleglycerol phosphate <-> Indole + D-Glyceraldehyde 3-phosphate  (inside)
   Genes: trpB or trpA
   KEGG R02340

8. L-Serine + Indole => L-Tryptophan + H2O, EC 4.2.1.122, 4.2.1.20
   Indole + L-Serine -> H2O + L-Tryptophan  (inside)
   Genes: trpA or trpB
   KEGG R00674

9. Chorismate + Ammonia => Anthranilate + Pyruvate + H2O, EC 4.1.3.27
   Ammonia + Chorismate -> H2O + Anthranilate + Pyruvate  (inside)
   Genes: AFER_RS00425
   KEGG R00985

10. ATP + Shikimate <=> ADP + Shikimate 3-phosphate, EC 2.7.1.71
   Shikimate + ATP <-> ADP + Shikimate 3-phosphate  (inside)
   Genes: aroK
   KEGG R02412

11. Phosphoenolpyruvate + Shikimate 3-phosphate <=> Orthophosphate + 5-O-(1-Carboxyvinyl)-3-phosphoshikimate, EC 2.5.1.19
   Phosphoenolpyruvate + Shikimate 3-phosphate <-> 5-O-(1-Carboxyvinyl)-3-phosphoshikimate + Orthophosphate  (inside)
   Genes: aroA
   KEGG R03460

12. Chorismate => Prephenate, EC 5.4.99.5
   Chorismate -> Prephenate  (inside)
   Genes: AFER_RS06980
   KEGG R01715

13. Prephenate => Phenylpyruvate + H2O + CO2, EC 4.2.1.91, 4.2.1.51
   Prephenate -> H2O + Phenylpyruvate + CO2  (inside)
   Genes: pheA or AFER_RS05930
   KEGG R01373

14. Phosphoenolpyruvate + D-Erythrose 4-phosphate + H2O => 2-Dehydro-3-deoxy-D-arabino-heptonate 7-phosphate + Orthophosphate, EC 2.5.1.54
   H2O + Phosphoenolpyruvate + D-Erythrose 4-phosphate -> 2-Dehydro-3-deoxy-D-arabino-heptonate 7-phosphate + Orthophosphate  (inside)
   Genes: AFER_RS04080
   KEGG R01826

15. Chorismate + L-Glutamine => Anthranilate + Pyruvate + L-Glutamate, EC 4.1.3.27
   Chorismate + L-Glutamine -> L-Glutamate + Anthranilate + Pyruvate  (inside)
   Genes: AFER_RS00425
   KEGG R00986

Genes: pheA, AFER_RS05930, trpF, AFER_RS00425, AFER_RS05620, hisC, AFER_RS07925, aroK, AFER_RS06980, trpB, trpA, aroA, AFER_RS04080